ecModel (SysBioChalmers/EnzymeConstrained_humanModels): Fructose and mannose metabolism
Organism: Homo sapiens
18 reactions and 26 genes.
The model file names no subsystems; reactions are grouped by the subsystem or pathway that their identifiers have in BiGG, VMH, KEGG or MetaCyc, so a group may be only a fragment of its pathway.

1. (arm) (arm_HMR_4386)
   GDP + mannose-1-phosphate → pmet_HMR_4386  (cytosol)
   Genes: GMPPA or RNF123 or GMPPB or AMIGO3

2. (arm) (arm_HMR_4387)
   GTP + mannose-1-phosphate → pmet_HMR_4387  (cytosol)
   Genes: GMPPA or GMPPB

3. (No1) (HMR_4399No1)
   GDP-mannose [cytosol] + 0.000347222 prot_O60547 [extracellular] → GDP-4-dehydro-6-deoxy-D-mannose [cytosol] + H2O [cytosol]
   Genes: GMDS

4. (No1) (HMR_4400No1)
   GDP-4-dehydro-6-deoxy-D-mannose [cytosol] + H+ [cytosol] + NADH [cytosol] + 0.00037037 prot_Q13630 [extracellular] → GDP-L-fucose [cytosol] + NAD+ [cytosol]
   Genes: GFUS

5. (arm) (arm_HMR_4401)
   GDP-L-fucose + PPi → pmet_HMR_4401  (cytosol)
   Genes: TNNI3K or FPGT

6. D-Sorbitol Reductase (arm) (arm_SBTR)
   glucose + H+ + NADPH → pmet_SBTR  (cytosol)
   Genes: AKR7A2 or AKR1B1 or AKR1A1

7. (reversible) (arm) (arm_HMR_4316_REV)
   glucose + H+ + NADPH → pmet_HMR_4316_REV  (cytosol)
   Genes: AKR1B1 or AKR1B10

8. (arm) (arm_HMR_4297)
   ATP + fructose-6-phosphate → pmet_HMR_4297  (cytosol)
   Genes: PFKFB4 or PFKFB2 or PFKFB1 or PFKFB3

9. (No1) (HMR_4315No1)
   D-glucitol [cytosol] + NAD+ [cytosol] + 0.000102881 prot_Q00796 [extracellular] → fructose [cytosol] + H+ [cytosol] + NADH [cytosol]
   Genes: SORD

10. (arm) (arm_HMR_4319)
   ATP + fructose → pmet_HMR_4319  (cytosol)
   Genes: HKDC1 or HK1 or HK2 or HK3

11. (reversible) (No1) (HMR_4315_REVNo1)
   fructose [cytosol] + H+ [cytosol] + NADH [cytosol] + 1.41111e-05 prot_Q00796 [extracellular] → D-glucitol [cytosol] + NAD+ [cytosol]
   Genes: SORD

12. (arm) (arm_HMR_4316)
   D-glucitol + NADP+ → pmet_HMR_4316  (cytosol)
   Genes: AKR1B1 or AKR1B10

13. (No1) (HMR_4383No1)
   fructose-6-phosphate [cytosol] + 9.25926e-05 prot_P34949 [extracellular] → mannose-6-phosphate [cytosol]
   Genes: MPI

14. (arm) (arm_HMR_4385)
   mannose-6-phosphate → pmet_HMR_4385  (cytosol)
   Genes: POLR3H or PMM1 or ENSG00000140650

15. (reversible) (No1) (HMR_4383_REVNo1)
   mannose-6-phosphate [cytosol] + 9.25926e-05 prot_P34949 [extracellular] → fructose-6-phosphate [cytosol]
   Genes: MPI

16. (No1) (HMR_4402No1)
   6-deoxy-L-galactose [cytosol] + ATP [cytosol] + 0.000730994 prot_Q8N0W3 [extracellular] → ADP [cytosol] + L-fucose-1-phosphate [cytosol]
   Genes: FCSK

17. (reversible) (arm) (arm_HMR_4401_REV)
   GTP + L-fucose-1-phosphate → pmet_HMR_4401_REV  (cytosol)
   Genes: TNNI3K or FPGT

18. (reversible) (No1) (HMR_4402_REVNo1)
   ADP [cytosol] + L-fucose-1-phosphate [cytosol] + 0.000730994 prot_Q8N0W3 [extracellular] → 6-deoxy-L-galactose [cytosol] + ATP [cytosol]
   Genes: FCSK